Path2Models BMID000000142597: Limonene and pinene degradation
Organism: Escherichia coli O104:H4 (strain 2009EL-2071)
2 reactions and 3 genes.
The model assigns no subsystems; reactions are grouped by the KEGG pathway of their KEGG reaction, so a group may be only a fragment of its pathway. Arrows are two-way because the pipeline did not curate directions.

1. trans-2-Methyl-5-isopropylhexa-2,5-dienoyl-CoA hydro-lyase (MNXR4971_i), EC 4.2.1.17
   3-Hydroxy-2,6-dimethyl-5-methylene-heptanoyl-CoA <=> trans-2-Methyl-5-isopropylhexa-2,5-dienoyl-CoA + H2O  (intracellular)
   Genes: O3O_00700 or O3O_12125 or O3O_17845
   KEGG R06412

2. cis-2-Methyl-5-isopropylhexa-2,5-dienoyl-CoA hydro-lyase (MNXR1023_i), EC 4.2.1.17
   3-Hydroxy-2,6-dimethyl-5-methylene-heptanoyl-CoA <=> cis-2-Methyl-5-isopropylhexa-2,5-dienoyl-CoA + H2O  (intracellular)
   Genes: O3O_00700 or O3O_12125 or O3O_17845
   KEGG R06411

Genes: O3O_00700, O3O_12125, O3O_17845